Lactobacillus crispatus strain ATCC 33820 (Tjmoutinho/Lactobacillus): Ubiquinone and other terpenoid-quinone biosynthesis
Organism: Lactobacillus crispatus
7 reactions and 1 gene.
The model file names no subsystems; reactions are grouped by the subsystem or pathway that their identifiers have in BiGG, VMH, KEGG or MetaCyc, so a group may be only a fragment of its pathway.

- 2-Oxoglutarate + L-Tyrosine <-> L-Glutamate + p-hydroxyphenylpyruvate in the cytosol. L-Tyrosine:2-oxoglutarate aminotransferase (EC 2.6.1.1, 2.6.1.5, 2.6.1.57), encoded by 47770__SBML_DOT@SBML_DOT__peg_._1781.
- S-Adenosyl-L-methionine + 2-Octaprenyl-6-hydroxyphenol -> S-Adenosyl-homocysteine + H+ + 2-Octaprenyl-6-methoxyphenol in the cytosol. S-adenosyl-L-methionine:3-(all-trans-octaprenyl)benzene-1,2-diol 2-O-methyltransferase (EC 2.1.1.222), no gene assigned.
- 4-Hydroxybenzoate + Farnesylfarnesylgeraniol -> PPi + H+ + 3-Octaprenyl-4-hydroxybenzoate in the cytosol. all-trans-octaprenyl-diphosphate:4-hydroxybenzoate 3-octaprenyltransferase (EC 2.5.1.-, 2.5.1.39), no gene assigned.
- H+ + 3-Octaprenyl-4-hydroxybenzoate -> CO2 + 2-Octaprenylphenol in the cytosol. 3-octaprenyl-4-hydroxybenzoate carboxy-lyase (EC 4.1.1.-), no gene assigned.
- S-Adenosyl-L-methionine + 2-Octaprenyl-6-methoxy-1,4-benzoquinone -> S-Adenosyl-homocysteine + H+ + 2-Octaprenyl-3-methyl-6-methoxy-1,4-benzoquinone in the cytosol. rxn03397_c (EC 2.1.1.201), no gene assigned.
- NADPH + O2 + H+ + 2-Octaprenyl-3-methyl-6-methoxy-1,4-benzoquinone -> H2O + NADP + 2-Octaprenyl-3-methyl-5-hydroxy-6-methoxy-1,4-benzoquinone in the cytosol. 2-Octaprenyl-3-methyl-6-methoxy-1,4-benzoquinone ,NADPH2:oxygen oxidoreductase (EC 1.14.13.-), no gene assigned.
- S-Adenosyl-L-methionine + 2-Octaprenyl-3-methyl-5-hydroxy-6-methoxy-1,4-benzoquinone -> S-Adenosyl-homocysteine + H+ + Ubiquinone-8 in the cytosol. 3-demethylubiquinone-9 3-o-methyltransferase (EC 2.1.1.64), no gene assigned.